Unassigned in Rhodococcus equi NBRC 101255
Subsystem of AGORA2 Rhodococcus equi NBRC 101255, a genome-scale metabolic model of Rhodococcus equi NBRC 101255, version 2.01. It holds 5 reactions and 4 genes.

1. Propanoate:CoA ligase (AMP-forming) irreversible
   ATP + proton + Propionate → Propinol adenylate + Diphosphate  (cytosol)
   Genes: g.208134.CDS.111 or g.208134.CDS.1654

2. Propinol Adenylate:Coa Ligase (AMP-Forming) Ec:6.2.1.17 Ec:6.2.1.1
   Propinol adenylate + Coenzyme A ⇌ AMP + proton + Propanoyl-CoA  (cytosol)
   Genes: g.208134.CDS.111 or g.208134.CDS.1654

3. ATP:(R)-Glycerate 3-Phosphotransferase Ec:2.7.1.31
   ATP + D-glycerate → 3-Phospho-D-glycerate + ADP + proton  (cytosol)
   Genes: g.208134.CDS.2329

4. Isocitrate:NADP+ Oxidoreductase (Decarboxylating) Ec:1.1.1.42
   Isocitrate + Nicotinamide adenine dinucleotide phosphate ⇌ oxalatosuccinate(3-) + proton + Nicotinamide adenine dinucleotide phosphate - reduced  (cytosol)
   Genes: g.208134.CDS.3517

5. Oxalosuccinate:NADP+ Oxidoreductase (Decarboxylating) Ec:1.1.1.42
   oxalatosuccinate(3-) + proton → 2-Oxoglutarate + Carbon dioxide  (cytosol)
   Genes: g.208134.CDS.3517